Cardiolipin Biosynthesis CL(12:0/a-13:0/14:0/16:0) (SMP0191656)

Organism: Homo sapiens
Category: Metabolite Pathway / Metabolic

Description:
Cardiolipin (CL) is an important component of the inner mitochondrial membrane where it constitutes about 20% of the total lipid composition. It is essential for the optimal function of numerous enzymes that are involved in mitochondrial energy metabolism (Wikipedia). Cardiolipin biosynthesis occurs mainly in the mitochondria, but there also exists an alternative synthesis route for CDP-diacylglycerol that takes place in the endoplasmic reticulum. This second route may supplement this pathway. All membrane-localized enzymes are coloured dark green in the image. First, dihydroxyacetone phosphate (or glycerone phosphate) from glycolysis is used by the cytosolic enzyme glycerol-3-phosphate dehydrogenase [NAD(+)] to synthesize sn-glycerol 3-phosphate. Second, the mitochondrial outer membrane enzyme glycerol-3-phosphate acyltransferase esterifies an acyl-group to the sn-1 position of sn-glycerol 3-phosphate to form 1-acyl-sn-glycerol 3-phosphate (lysophosphatidic acid or LPA). Third, the enzyme 1-acyl-sn-glycerol-3-phosphate acyltransferase converts LPA into phosphatidic acid (PA or 1,2-diacyl-sn-glycerol 3-phosphate) by esterifying an acyl-group to the sn-2 position of the glycerol backbone. PA is then transferred to the inner mitochondrial membrane to continue cardiolipin synthesis. Fourth, magnesium-dependent phosphatidate cytidylyltransferase catalyzes the conversion of PA into CDP-diacylglycerol. Fifth, CDP-diacylglycerol--glycerol-3-phosphate 3-phosphatidyltransferase synthesizes phosphatidylglycerophosphate (PGP). Sixth, phosphatidylglycerophosphatase and protein-tyrosine phosphatase dephosphorylates PGP to form phosphatidylglycerol (PG). Last, cardiolipin synthase catalyzes the synthesis of cardiolipin by transferring a phosphatidyl group from a second CDP-diacylglycerol to PG. It requires a divalent metal cation cofactor.

Proteins:
Glycerol-3-phosphate dehydrogenase [NAD(+)], cytoplasmic (GPD1, P21695); 1-Acyl-sn-glycerol-3-phosphate acyltransferase epsilon (AGPAT5, Q9NUQ2); Phosphatidate cytidylyltransferase 2 (CDS2, O95674); CDP-diacylglycerol--glycerol-3-phosphate 3-phosphatidyltransferase, mitochondrial (PGS1, Q32NB8); Phosphatidylglycerophosphatase and protein-tyrosine phosphatase 1 (PTPMT1, Q8WUK0); Cardiolipin synthase (CRLS1, Q9UJA2); Glycerol-3-phosphate acyltransferase

Genes in the diagram:
GPAM

Metabolites:
Anteisotridecanoyl-CoA; CDP-DG(14:0/16:0); Coenzyme A; Cytidine monophosphate; Cytidine triphosphate; Dihydroxyacetone phosphate; Glycerol 3-phosphate; Hydrogen Ion; Lauroyl-CoA; LysoPA(12:0/0:0); NAD; NADH; PG(16:0/16:0); Phosphate; Pyrophosphate; Water

Reactions among these elements:
1. Dihydroxyacetone phosphate + NADH => Glycerol 3-phosphate + NAD; catalyst: Glycerol-3-phosphate dehydrogenase [NAD(+)], cytoplasmic (GPD1)
2. Lauroyl-CoA + Glycerol 3-phosphate => Coenzyme A + LysoPA(12:0/0:0); catalyst: Glycerol-3-phosphate acyltransferase (GPAM), glycerol-3-phosphate acyltransferase

References:
PMID 16678169, PMID 21173190, PMID 22409430, PMID 16460752, PMID 24549054, PMID 7772607, PMID 14702039, PMID 17974005